Fructose and mannose metabolism in Lactobacillus jensenii JV V16
Subsystem of AGORA2 Lactobacillus jensenii JV V16, a genome-scale metabolic model of Lactobacillus jensenii JV V16, version 2.01. It holds 16 reactions and 27 genes.
Reactions are grouped by the subsystem they have in other AGORA2 strains.

1. ATP:D-allose 6-phosphotransferase
   D-Allose + ATP ⇌ ADP + D-Allose 6-phosphate + H+  (cytoplasm)
   Genes: WP_006586291.1

2. ATP:erythritol 4-phosphotransferase
   ATP + Erythritol ⇌ ADP + D-Erythritol 4-phosphate  (cytoplasm)
   Genes: WP_006585989.1 or HMPREF0526_RS01260

3. Fucokinase, EC 2.7.1.52
   ATP + L-fucose → ADP + L-Fucose 1-phosphate + H+  (cytoplasm)
   Genes: WP_006586241.1 or HMPREF0526_RS02520

4. Mannose-6-Phosphate Isomerase, EC 5.3.1.8
   D-Mannose 6-phosphate ⇌ D-Fructose 6-phosphate  (cytoplasm)
   Genes: WP_006586496.1 or HMPREF0526_RS04015

5. ADP:D-fructose-6-phosphate 1-phosphotransferase
   ADP + D-Fructose 6-phosphate ⇌ AMP + D-Fructose 1,6-bisphosphate + H+  (cytoplasm)
   Genes: WP_006587086.1 or HMPREF0526_RS01980 or HMPREF0526_RS07040 or WP_006586132.1

6. ITP:D-fructose-6-phosphate 1-phosphotransferase
   D-Fructose 6-phosphate + ITP(3-) ⇌ D-Fructose 1,6-bisphosphate + H+ + IDP(3-)  (cytoplasm)
   Genes: HMPREF0526_RS01455 or HMPREF0526_RS01460

7. D-Fructose-6-phosphate D-erythrose-4-phosphate-lyase, EC 4.1.2.22
   D-Fructose 6-phosphate + phosphate → Acetyl phosphate + D-Erythrose 4-phosphate + H2O  (cytoplasm)
   Genes: HMPREF0526_RS07020

8. UTP:D-Fructose-6-Phosphate 1-Phosphotransferase
   D-Fructose 6-phosphate + UTP → D-Fructose 1,6-bisphosphate + H+ + UDP  (cytoplasm)
   Genes: HMPREF0526_RS01455 or HMPREF0526_RS01460

9. Alpha-galactosidase (EC 3.2.1.22)
   H2O + mannotriose (beta-1,4) ⇌ D-Galactose + Melibiose  (cytoplasm)
   Genes: WP_006586394.1 or HMPREF0526_RS03355 or HMPREF0526_RS05985 or WP_006586880.1

10. Rhamnulose-1-phosphate aldolase, EC 4.1.2.19
   L-Rhamnulose 1-phosphate ⇌ Dihydroxyacetone phosphate + (S)-lactaldehyde  (cytoplasm)
   Genes: HMPREF0526_RS07020

11. D-Fructose 1-Phosphate D-Glyceraldehyde-3-Phosphate-Lyase, EC 4.1.2.13
   D-Fructose 1-phosphate ⇌ Dihydroxyacetone phosphate + D-Glyceraldehyde  (cytoplasm)
   Genes: HMPREF0526_RS03510

12. Triokinase, EC 2.7.1.28
   ATP + D-Glyceraldehyde → ADP + Glyceraldehyde 3-phosphate + H+  (cytoplasm)
   Genes: WP_006586679.1 or HMPREF0526_RS04955

13. xylose isomerase, EC 5.3.1.5
   D-glucose ⇌ D-Fructose  (cytoplasm)
   Genes: WP_006586510.1 or HMPREF0526_RS04075

14. Hexokinase (D-Fructose:ATP), EC 2.7.1.1, 2.7.1.4
   ATP + D-Fructose → ADP + D-Fructose 6-phosphate + H+  (cytoplasm)
   Genes: WP_006586199.1 or HMPREF0526_RS02315

15. Ketohexokinase, EC 2.7.1.3
   ATP + D-Fructose → ADP + D-Fructose 1-phosphate + H+  (cytoplasm)
   Genes: WP_006586268.1 or HMPREF0526_RS02655

16. UTP:D-Tagatose 6-phosphate 1-phosphotransferase
   D-Tagatose 6-phosphate + UTP ⇌ H+ + D-Tagatose 1,6-biphosphate + UDP  (cytoplasm)
   Genes: HMPREF0526_RS01460 or HMPREF0526_RS01455

Genes: WP_006586291.1, WP_006587086.1, HMPREF0526_RS01980, HMPREF0526_RS07040, WP_006586132.1, WP_006585989.1, HMPREF0526_RS01260, HMPREF0526_RS07020, HMPREF0526_RS03510, WP_006586241.1, HMPREF0526_RS02520, WP_006586199.1, HMPREF0526_RS02315, HMPREF0526_RS01455, HMPREF0526_RS01460, WP_006586268.1, HMPREF0526_RS02655, WP_006586496.1, HMPREF0526_RS04015, WP_006586394.1, HMPREF0526_RS03355, HMPREF0526_RS05985, WP_006586880.1, WP_006586679.1, HMPREF0526_RS04955, WP_006586510.1, HMPREF0526_RS04075